Selenocompound metabolism in Mycoplasma gallisepticum WI01_2001.043-13-2P
Subsystem of Path2Models BMID000000142232, a genome-scale metabolic model of Mycoplasma gallisepticum WI01_2001.043-13-2P. It holds 5 reactions and 4 genes.
The model assigns no subsystems; reactions are grouped by the KEGG pathway of their KEGG reaction, so a group may be only a fragment of its pathway. Arrows are two-way because the pipeline did not curate directions.

reaction | equation | compartment | EC | gene rule | PMID
MNXR15372_i: Hydrogen selenide:NADP+ oxidoreductase | 2 H(+) + 3 H2O + 3 NADP(+) + hydrogen selenide ⇌ 5 H(+) + selenous acid + 3 NADPH | intracellular | 1.8.1.2, 1.8.1.9 | HFMG01WIA_2517 or HFMG01WIA_3399 | -
MNXR59708_i: Selenomethionine:tRNAMet ligase (AMP-forming) | diphosphate(3-) + AMP + Sem-tRNA(Met) ⇌ L-selenomethionine + ATP + tRNA(Met) | intracellular | 6.1.1.10 | HFMG01WIA_1185 | -
MNXR57189_i: L-selenocysteine selenide-lyase (L-alanine-forming) | H(+) + L-alanine zwitterion + an oxidized electron acceptor + hydrogen selenide ⇌ AH2 + L-selenocysteine zwitterion | intracellular | 4.4.1.16 | HFMG01WIA_2096 | -
MNXR61123_i: Se-methyl-L-selenocysteine methaneselenol-lyase (deaminating; pyruvate-forming) | H2O + Se-methyl-L-selenocysteine zwitterion ⇌ NH4(+) + pyruvate + methylselenol | intracellular | 4.4.1.16 | HFMG01WIA_2096 | -
MNXR61128_i: methaneselenol:NADP+ oxidoreductase | 2 H2O + 2 NADP(+) + methylselenol ⇌ 2 H(+) + Methylselenic acid + 2 NADPH | intracellular | 1.8.1.9 | HFMG01WIA_2517 or HFMG01WIA_3399 | -